R_gnavus (DriesClose/Validation-PaRMMoSaHN): TCA cycle I (prokaryotic)
Organism: an organism or community that the file does not name
15 reactions and 3 genes.

1. acetyl-CoA:oxaloacetate C-acetyltransferase (thioester-hydrolysing) (rxn00256_c0), EC 2.3.3.3, 2.3.3.16, 2.3.3.1, 4.1.3.7
   H2O + Acetyl-CoA + Oxaloacetate → H+ + CoA + Citrate  (cytosol)
   Genes: BPNJPA_09110
   KEGG R00351; MetaNetX MNXR96920

2. citrate hydroxymutase (rxn00973_c0), EC 4.2.1.3, 4.2.1.4
   Citrate ⇌ Isocitrate  (cytosol)
   Genes: BPNJPA_03405
   KEGG R01324; MetaNetX MNXR95384

3. Isocitrate:NADP+ oxidoreductase (decarboxylating) (rxn00198_c0), EC 1.1.1.42
   NADP + Isocitrate → CO2 + 2-Oxoglutarate + NADPH  (cytosol)
   Genes: BPNJPA_09100
   KEGG R00267; MetaNetX MNXR100781

4. Isocitrate:NADP+ oxidoreductase (decarboxylating) (rxn01387_c0), EC 1.1.1.42
   NADP + Isocitrate ⇌ H+ + NADPH + Oxalosuccinate  (cytosol)
   Genes: BPNJPA_09100
   KEGG R01899; MetaNetX MNXR105340

5. oxalosuccinate carboxy-lyase (2-oxoglutarate-forming) (rxn00199_c0), EC 1.1.1.42
   H+ + Oxalosuccinate → CO2 + 2-Oxoglutarate  (cytosol)
   Genes: BPNJPA_09100
   KEGG R00268; MetaNetX MNXR105305

6. Isocitrate:NADP+ oxidoreductase (rxn15278_c0), EC 1.1.1.42
   NADP + D-threo-Isocitric acid ⇌ H+ + NADPH + Oxalosuccinate  (cytosol)
   Genes: BPNJPA_09100

7. Isocitrate:NADP+ oxidoreductase (rxn15279_c0), EC 1.1.1.42
   NADP + D-erythro-Isocitric acid ⇌ H+ + NADPH + Oxalosuccinate  (cytosol)
   Genes: BPNJPA_09100

8. isocitrate hydro-lyase (cis-aconitate-forming) (rxn01388_c0), EC 4.2.1.3, 4.2.1.4
   Isocitrate ⇌ H2O + cis-Aconitate  (cytosol)
   Genes: BPNJPA_03405
   KEGG R01900; MetaNetX MNXR95387

9. citrate hydro-lyase (cis-aconitate-forming) (rxn00974_c0), EC 4.2.1.3, 4.2.1.4
   Citrate ⇌ H2O + cis-Aconitate  (cytosol)
   Genes: BPNJPA_03405
   KEGG R01325; MetaNetX MNXR95386

10. isocitrate hydro-lyase (cis-aconitate-forming) (rxn15280_c0), EC 4.2.1.3, 4.2.1.4
   D-threo-Isocitric acid ⇌ H2O + cis-Aconitate  (cytosol)
   Genes: BPNJPA_03405

11. isocitrate hydro-lyase (cis-aconitate-forming) (rxn15281_c0), EC 4.2.1.3, 4.2.1.4
   D-erythro-Isocitric acid ⇌ H2O + cis-Aconitate  (cytosol)
   Genes: BPNJPA_03405

12. citrate hydroxymutase (rxn15171_c0), EC 4.2.1.3, 4.2.1.4
   Citrate ⇌ D-threo-Isocitric acid  (cytosol)
   Genes: BPNJPA_03405

13. Isocitrate:NADP+ oxidoreductase (decarboxylating) (rxn15022_c0), EC 1.1.1.42
   NADP + D-threo-Isocitric acid → CO2 + 2-Oxoglutarate + NADPH  (cytosol)
   Genes: BPNJPA_09100

14. citrate hydroxymutase (rxn15172_c0), EC 4.2.1.3, 4.2.1.4
   Citrate ⇌ D-erythro-Isocitric acid  (cytosol)
   Genes: BPNJPA_03405

15. Isocitrate:NADP+ oxidoreductase (decarboxylating) (rxn15023_c0), EC 1.1.1.42
   NADP + D-erythro-Isocitric acid → CO2 + 2-Oxoglutarate + NADPH  (cytosol)
   Genes: BPNJPA_09100

Genes: BPNJPA_09100, BPNJPA_09110, BPNJPA_03405